Glycine, serine and threonine metabolism in Chlamydia trachomatis
Subsystem of 813.94 (emmamglass/Bacterial_Pathogens_GENRE_Database), a genome-scale metabolic model of Chlamydia trachomatis. It holds 8 reactions and 10 genes.
The model file names no subsystems; reactions are grouped by the subsystem or pathway that their identifiers have in BiGG, VMH, KEGG or MetaCyc, so a group may be only a fragment of its pathway.
Identifiers like rsq:Rsph17025_2498 are KEGG genes, often of other species, which seem to stand in for this genome's matching genes.

1. Creatine amidinohydrolase, EC 3.5.3.3
   Creatine + H2O => Urea + Sarcosine  (cytosol)
   Genes: rsq:Rsph17025_2498 or mamo:A6B35_32655

2. Aspartate Kinase, EC 2.7.2.4
   ATP + L-Aspartate <=> ADP + 4-Phospho-L-aspartate  (cytosol)
   Genes: ctrd:SOTOND1_00383

3. Aspartate-Semialdehyde Dehydrogenase, EC 1.2.1.11
   4-Phospho-L-aspartate + NADPH + H+ <=> L-Aspartate4-semialdehyde + NADP + Phosphate  (cytosol)
   Genes: ctr:CT_363 or kci:CKCE_0405

4. Tryptophan Synthase, EC 4.2.1.20
   L-Serine + Indoleglycerol phosphate <=> H2O + L-Tryptophan + Glyceraldehyde3-phosphate  (cytosol)
   Genes: ctr:CT_170 or ctrd:SOTOND1_00174

5. Cdp-Diacylglycerol:L-Serine 3-Phosphatidyltransferase, EC 2.7.8.8
   L-Serine + CDP-diacylglycerol <=> CMP + H+ + ps_BS  (cytosol)
   Genes: ctr:CT_826

6. 5,10-Methylenetetrahydrofolate:glycine hydroxymethyltransferase, EC 2.1.2.1
   L-Serine + Tetrahydrofolate <=> 5-10-Methylenetetrahydrofolate + H2O + Glycine  (cytosol)
   Genes: ctrd:SOTOND1_00458

7. Glycine:ferricytochrome-c oxidoreductase (deaminating), EC 1.4.2.1
   Glycine + H2O + 2 Cytochrome c3+ <=> NH3 + Glyoxalate + 2 H+ + 2 Cytochrome c2+  (cytosol)

8. dihydrolipoylprotein:NAD+ oxidoreductase, EC 1.8.1.4
   Dihydrolipolprotein + NAD <=> Lipoylprotein + NADH + H+  (cytosol)
   Genes: ctrd:SOTOND1_00592

Genes: rsq:Rsph17025_2498, mamo:A6B35_32655, ctr:CT_363, kci:CKCE_0405, ctrd:SOTOND1_00383, ctr:CT_170, ctrd:SOTOND1_00174, ctr:CT_826, ctrd:SOTOND1_00458, ctrd:SOTOND1_00592